AGORA2 Lactobacillus brevis subsp gravesensis ATCC 27305: Glycerophospholipid metabolism
Organism: Lactobacillus brevis subsp gravesensis ATCC 27305
141 reactions and 24 genes.
Reactions are grouped by the subsystem they have in other AGORA2 strains.

1. 1,3-propanediol dehydrogenase, reversible (13PPDHr), EC 1.1.1.202
   3-Hydroxypropanal + H+ + NADH <-> Propane-1,3-diol + NAD+  (cytoplasm)
   Genes: 525310.3.peg.960

2. 14-methyl-hexa-decanoyl-ACP[acyl-carrier-protein] transferase (AIHPDCOATA), EC 2.3.1.180
   14-methyl-hexa-decanoyl-ACP + CoA <-> acyl carrier protein + fa12coa,Anteiso-C17:0 CoA Anteisoheptadecanoyl-CoA  (cytoplasm)
   Genes: 525310.3.peg.1856

3. 2-methylbutanoyl-CoA[acyl-carrier-protein] transferase (2MBCOATA), EC 2.3.1.180
   2-methylbutanoyl-CoA(4-) + acyl carrier protein <-> 2-methylbutanoyl-ACP,2-methylbutyryl-ACP + CoA  (cytoplasm)
   Genes: 525310.3.peg.1856

4. 12-methyl-tetra-decanoyl-ACP[acyl-carrier-protein] transferase (AIPDCOATA), EC 2.3.1.180
   12-methyl-tetra-decanoyl-ACP + CoA <-> acyl carrier protein + fa4coa,Anteiso-C15:0 CoA Anteisopentadecanoyl-CoA  (cytoplasm)
   Genes: 525310.3.peg.1856

5. 2-methylpropionyl-CoA[acyl-carrier-protein] transferase (IBCOATA), EC 2.3.1.180
   acyl carrier protein + isobutyryl-CoA(4-) <-> 2-methylpropionyl-ACP,isobutyryl-ACP + CoA  (cytoplasm)
   Genes: 525310.3.peg.1856

6. 14-methyl-pentadecanoyl-ACP[acyl-carrier-protein] transferase (IHDCOATA), EC 2.3.1.180
   14-methyl-pentadecanoyl-ACP + CoA <-> acyl carrier protein + fa6coa,Iso-C16:0 CoA Isohexadecanoyl-CoA  (cytoplasm)
   Genes: 525310.3.peg.1856

7. 15-methyl-hexa-decanoyl-ACP[acyl-carrier-protein] transferase (IHPDCOATA), EC 2.3.1.180
   15-methyl-hexa-decanoyl-ACP + CoA <-> acyl carrier protein + fa11coa, Iso-C17:0 CoA Isoheptadecanoyl-CoA  (cytoplasm)
   Genes: 525310.3.peg.1856

8. 13-methyl-tetra-decanoyl-ACP[acyl-carrier-protein] transferase (IPDCOATA), EC 2.3.1.180
   13-methyl-tetra-decanoyl-ACP + CoA <-> acyl carrier protein + fa3coa,Iso-C15:0 CoA Isopentadecanoyl-CoA  (cytoplasm)
   Genes: 525310.3.peg.1856

9. 12-methyl-tridecanoyl-ACP[acyl-carrier-protein] transferase (ITDCOATA), EC 2.3.1.180
   12-methyl-tridecanoyl-ACP + CoA <-> acyl carrier protein + fa1coa,Iso-C14:0 CoA Isotetradecanoyl-CoA  (cytoplasm)
   Genes: 525310.3.peg.1856

10. 3-methylbutanoyl-CoA[acyl-carrier-protein] transferase (IVCOATA), EC 2.3.1.180
   acyl carrier protein + Isovaleryl-CoA <-> 3-methylbutanoyl-ACP,isovaleryl-ACP + CoA  (cytoplasm)
   Genes: 525310.3.peg.1856

11. hexadecanoyl-ACP[acyl-carrier-protein] transferase (PMTCOATA), EC 2.3.1.180
   CoA + Palmitoyl-ACP (n-C16:0ACP) <-> acyl carrier protein + Palmitoyl-CoA (n-C16:0CoA)  (cytoplasm)
   Genes: 525310.3.peg.1856

12. stearyl-ACP[acyl-carrier-protein] transferase (STCOATA), EC 2.3.1.180
   CoA + Octadecanoyl-ACP (n-C18:0ACP) <-> acyl carrier protein + Stearoyl-CoA (n-C18:0CoA)  (cytoplasm)
   Genes: 525310.3.peg.1856

13. tetradecanoyl-ACP[acyl-carrier-protein] transferase (TDCOATA), EC 2.3.1.180
   CoA + Myristoyl-ACP (n-C14:0ACP) <-> acyl carrier protein + Tetradecanoyl-CoA (n-C14:0CoA)  (cytoplasm)
   Genes: 525310.3.peg.1856

14. myristoyl-1-acylglycerol-3-phosphate O-acyltransferase (ACOAAGPAT140), EC 2.3.1.51
   1-tetradecanoyl-sn-glycerol 3-phosphate + Tetradecanoyl-CoA (n-C14:0CoA) -> CoA + 1,2-ditetradecanoyl-sn-glycerol 3-phosphate  (cytoplasm)
   Genes: 525310.3.peg.2114

15. CDP-diacylglycerol synthetase (n-C14:0) (DASYN140), EC 2.7.7.41
   CTP + H+ + 1,2-ditetradecanoyl-sn-glycerol 3-phosphate -> CDP-1,2-ditetradecanoylglycerol + Diphosphate  (cytoplasm)
   Genes: 525310.3.peg.2126

16. Phosphatidylglycerol synthase (n-C14:0) (PGSA140), EC 2.7.8.5
   CDP-1,2-ditetradecanoylglycerol + Glycerol 3-phosphate -> CMP + H+ + Phosphatidylglycerophosphate (ditetradecanoyl, n-C14:0)  (cytoplasm)
   Genes: 525310.3.peg.2059

17. stearoyl-1-acylglycerol-3-phosphate O-acyltransferase (ACOAAGPAT180), EC 2.3.1.51
   1-octadecanoyl-sn-glycerol 3-phosphate + Stearoyl-CoA (n-C18:0CoA) -> CoA + 1,2-dioctadecanoyl-sn-glycerol 3-phosphate  (cytoplasm)
   Genes: 525310.3.peg.2114

18. CDP-diacylglycerol synthetase (n-C18:0) (DASYN180), EC 2.7.7.41
   CTP + H+ + 1,2-dioctadecanoyl-sn-glycerol 3-phosphate -> CDP-1,2-dioctadecanoylglycerol + Diphosphate  (cytoplasm)
   Genes: 525310.3.peg.2126

19. Phosphatidylglycerol synthase (n-C18:0) (PGSA180), EC 2.7.8.5
   CDP-1,2-dioctadecanoylglycerol + Glycerol 3-phosphate -> CMP + H+ + Phosphatidylglycerophosphate (dioctadecanoyl, n-C18:0)  (cytoplasm)
   Genes: 525310.3.peg.2059

20. palmitoyl-1-acylglycerol-3-phosphate O-acyltransferase (ACOAAGPAT160), EC 2.3.1.51
   1-hexadecanoyl-sn-glycerol 3-phosphate + Palmitoyl-CoA (n-C16:0CoA) -> CoA + 1,2-dihexadecanoyl-sn-glycerol 3-phosphate  (cytoplasm)
   Genes: 525310.3.peg.2114

21. CDP-diacylglycerol synthetase (n-C16:0) (DASYN160), EC 2.7.7.41
   CTP + H+ + 1,2-dihexadecanoyl-sn-glycerol 3-phosphate -> CDP-1,2-dihexadecanoylglycerol + Diphosphate  (cytoplasm)
   Genes: 525310.3.peg.2126

22. Phosphatidylglycerol synthase (n-C16:0) (PGSA160), EC 2.7.8.5
   CDP-1,2-dihexadecanoylglycerol + Glycerol 3-phosphate -> CMP + H+ + Phosphatidylglycerophosphate (dihexadecanoyl, n-C16:0)  (cytoplasm)
   Genes: 525310.3.peg.2059

23. isotetradecanoyl-1-acylglycerol-3-phosphate O-acyltransferase (ACOAAGPATI14), EC 2.3.1.51
   1-isotetradecanoyl-sn-glycerol 3-phosphate (12-methyl-tridecanoyl, iso-C14) + fa1coa,Iso-C14:0 CoA Isotetradecanoyl-CoA -> CoA + H+ + 1,2-diisotetradecanoyl-sn-glycerol 3-phosphate (12-methyl-tridecanoyl, iso-C14)  (cytoplasm)
   Genes: 525310.3.peg.2114

24. isotetradecanoyl-phosphatidate cytidylyltransferase (DASYNI14), EC 2.7.7.41
   CTP + H+ + 1,2-diisotetradecanoyl-sn-glycerol 3-phosphate (12-methyl-tridecanoyl, iso-C14) -> CDP-1,2-diisotetradecanoylglycerol (12-methyl-tridecanoyl, iso-C14) + Diphosphate  (cytoplasm)
   Genes: 525310.3.peg.2126

25. isotetradecanoyl-CDPdiacylglycerolsn-glycerol-3-phosphate 3-phosphatidyltransferase (PGSAI14), EC 2.7.8.5
   CDP-1,2-diisotetradecanoylglycerol (12-methyl-tridecanoyl, iso-C14) + Glycerol 3-phosphate -> CMP + H+ + Phosphatidylglycerophosphate (12-methyltridecanoyl, iso-C14)  (cytoplasm)
   Genes: 525310.3.peg.2059

26. isotetradecanoyl-glycerol-3-phosphate O-acyltransferase (G3PATI14), EC 2.3.1.15
   Glycerol 3-phosphate + H+ + fa1coa,Iso-C14:0 CoA Isotetradecanoyl-CoA -> 1-isotetradecanoyl-sn-glycerol 3-phosphate (12-methyl-tridecanoyl, iso-C14) + CoA  (cytoplasm)
   Genes: 525310.3.peg.2316 and 525310.3.peg.2332

27. isopentadecanoyl-1-acylglycerol-3-phosphate O-acyltransferase (ACOAAGPATI15), EC 2.3.1.51
   1-isopentadecanoyl-sn-glycerol 3-phosphate (13-methyl-tetradecanoyl, iso-C15) + fa3coa,Iso-C15:0 CoA Isopentadecanoyl-CoA -> CoA + H+ + 1,2-diisopentadecanoyl-sn-glycerol 3-phosphate (13-methyl-tetradecanoyl, iso-C15)  (cytoplasm)
   Genes: 525310.3.peg.2114

28. isopentadecanoyl-phosphatidate cytidylyltransferase (DASYNI15), EC 2.7.7.41
   CTP + H+ + 1,2-diisopentadecanoyl-sn-glycerol 3-phosphate (13-methyl-tetradecanoyl, iso-C15) -> CDP-1,2-diisopentadecanoylglycerol (13-methyl-tetradecanoyl, iso-C15) + Diphosphate  (cytoplasm)
   Genes: 525310.3.peg.2126

29. isopentadecanoyl-CDPdiacylglycerolsn-glycerol-3-phosphate 3-phosphatidyltransferase (PGSAI15), EC 2.7.8.5
   CDP-1,2-diisopentadecanoylglycerol (13-methyl-tetradecanoyl, iso-C15) + Glycerol 3-phosphate -> CMP + H+ + Phosphatidylglycerophosphate (13-methyltetradecanoyl, iso-C15)  (cytoplasm)
   Genes: 525310.3.peg.2059

30. isopentadecanoyl-glycerol-3-phosphate O-acyltransferase (G3PATI15), EC 2.3.1.15
   Glycerol 3-phosphate + H+ + fa3coa,Iso-C15:0 CoA Isopentadecanoyl-CoA -> 1-isopentadecanoyl-sn-glycerol 3-phosphate (13-methyl-tetradecanoyl, iso-C15) + CoA  (cytoplasm)
   Genes: 525310.3.peg.2316 and 525310.3.peg.2332

31. isoheptadecanoyl-1-acylglycerol-3-phosphate O-acyltransferase (ACOAAGPATI17), EC 2.3.1.51
   1-isoheptadecanoyl-sn-glycerol 3-phosphate (15-methyl-hexadecanoyl, iso-C17) + fa11coa, Iso-C17:0 CoA Isoheptadecanoyl-CoA -> CoA + 1,2-diisoheptadecanoyl-sn-glycerol 3-phosphate (15-methyl-hexadecanoyl, iso-C17)  (cytoplasm)
   Genes: 525310.3.peg.2114

32. isoheptadecanoyl-phosphatidate cytidylyltransferase (DASYNI17), EC 2.7.7.41
   CTP + H+ + 1,2-diisoheptadecanoyl-sn-glycerol 3-phosphate (15-methyl-hexadecanoyl, iso-C17) -> CDP-1,2-diisoheptadecanoylglycerol (15-methyl-hexadecanoyl, iso-C17) + Diphosphate  (cytoplasm)
   Genes: 525310.3.peg.2126

33. isoheptadecanoyl-CDPdiacylglycerolsn-glycerol-3-phosphate 3-phosphatidyltransferase (PGSAI17), EC 2.7.8.5
   CDP-1,2-diisoheptadecanoylglycerol (15-methyl-hexadecanoyl, iso-C17) + Glycerol 3-phosphate -> CMP + H+ + Phosphatidylglycerophosphate (15-methyl-hexadecanoyl, iso-C17)  (cytoplasm)
   Genes: 525310.3.peg.2059

34. isoheptadecanoyl-glycerol-3-phosphate O-acyltransferase (G3PATI17), EC 2.3.1.15
   Glycerol 3-phosphate + fa11coa, Iso-C17:0 CoA Isoheptadecanoyl-CoA -> 1-isoheptadecanoyl-sn-glycerol 3-phosphate (15-methyl-hexadecanoyl, iso-C17) + CoA  (cytoplasm)
   Genes: 525310.3.peg.2316 and 525310.3.peg.2332

35. isohexadecanoyl-1-acylglycerol-3-phosphate O-acyltransferase (ACOAAGPATI16), EC 2.3.1.51
   1-isohexadecanoyl-sn-glycerol 3-phosphate (14-methyl-pentadecanoyl, iso-C16) + fa6coa,Iso-C16:0 CoA Isohexadecanoyl-CoA -> CoA + H+ + 1,2-diisohexadecanoyl-sn-glycerol 3-phosphate (14-methyl-pentadecanoyl, iso-C16)  (cytoplasm)
   Genes: 525310.3.peg.2114

36. isohexadecanoyl-phosphatidate cytidylyltransferase (DASYNI16), EC 2.7.7.41
   CTP + H+ + 1,2-diisohexadecanoyl-sn-glycerol 3-phosphate (14-methyl-pentadecanoyl, iso-C16) -> CDP-1,2-diisohexadecanoylglycerol (14-methyl-pentadecanoyl, iso-C16) + Diphosphate  (cytoplasm)
   Genes: 525310.3.peg.2126

37. isohexadecanoyl-CDPdiacylglycerolsn-glycerol-3-phosphate 3-phosphatidyltransferase (PGSAI16), EC 2.7.8.5
   CDP-1,2-diisohexadecanoylglycerol (14-methyl-pentadecanoyl, iso-C16) + Glycerol 3-phosphate -> CMP + H+ + Phosphatidylglycerophosphate (14-methylpentadecanoyl, iso-C16)  (cytoplasm)
   Genes: 525310.3.peg.2059

38. isohexadecanoyl-glycerol-3-phosphate O-acyltransferase (G3PATI16), EC 2.3.1.15
   Glycerol 3-phosphate + H+ + fa6coa,Iso-C16:0 CoA Isohexadecanoyl-CoA -> 1-isohexadecanoyl-sn-glycerol 3-phosphate (14-methyl-pentadecanoyl, iso-C16) + CoA  (cytoplasm)
   Genes: 525310.3.peg.2316 and 525310.3.peg.2332

39. anteisopentadecanoyl-1-acylglycerol-3-phosphate O-acyltransferase (ACOAAGPATAI15), EC 2.3.1.51
   1-anteisopentadecanoyl-sn-glycerol 3-phosphate (12-methyl-tetradecanoyl, anteiso-C15) + fa4coa,Anteiso-C15:0 CoA Anteisopentadecanoyl-CoA -> CoA + H+ + 1,2-dianteisopentadecanoyl-sn-glycerol 3-phosphate (12-methyl-tetradecanoyl, anteiso-C15)  (cytoplasm)
   Genes: 525310.3.peg.2114

40. anteisopentadecanoyl-phosphatidate cytidylyltransferase (DASYNAI15), EC 2.7.7.41
   CTP + H+ + 1,2-dianteisopentadecanoyl-sn-glycerol 3-phosphate (12-methyl-tetradecanoyl, anteiso-C15) -> CDP-1,2-dianteisopentadecanoylglycerol (12-methyl-tetradecanoyl, anteiso-C15) + Diphosphate  (cytoplasm)
   Genes: 525310.3.peg.2126

41. anteisopentadecanoyl-CDPdiacylglycerolsn-glycerol-3-phosphate 3-phosphatidyltransferase (PGSAAI15), EC 2.7.8.5
   CDP-1,2-dianteisopentadecanoylglycerol (12-methyl-tetradecanoyl, anteiso-C15) + Glycerol 3-phosphate -> CMP + H+ + Phosphatidylglycerophosphate (12-methyl-tetradecanoyl, anteiso-C15)  (cytoplasm)
   Genes: 525310.3.peg.2059

42. anteisopentadecanoyl-glycerol-3-phosphate O-acyltransferase (G3PATAI15), EC 2.3.1.15
   fa4coa,Anteiso-C15:0 CoA Anteisopentadecanoyl-CoA + Glycerol 3-phosphate + H+ -> 1-anteisopentadecanoyl-sn-glycerol 3-phosphate (12-methyl-tetradecanoyl, anteiso-C15) + CoA  (cytoplasm)
   Genes: 525310.3.peg.2316 and 525310.3.peg.2332

43. anteisoheptadecanoyl-1-acylglycerol-3-phosphate O-acyltransferase (ACOAAGPATAI17), EC 2.3.1.51
   1-anteisoheptadecanoyl-sn-glycerol 3-phosphate (14-methyl-hexadecanoyl, anteiso-C17) + fa12coa,Anteiso-C17:0 CoA Anteisoheptadecanoyl-CoA -> CoA + 1,2-dianteisoheptadecanoyl-sn-glycerol 3-phosphate (14-methyl-hexadecanoyl, anteiso-C17)  (cytoplasm)
   Genes: 525310.3.peg.2114

44. anteisoheptadecanoyl-phosphatidate cytidylyltransferase (DASYNAI17), EC 2.7.7.41
   CTP + H+ + 1,2-dianteisoheptadecanoyl-sn-glycerol 3-phosphate (14-methyl-hexadecanoyl, anteiso-C17) -> CDP-1,2-dianteisoheptadecanoylglycerol (14-methyl-hexadecanoyl, anteiso-C17) + Diphosphate  (cytoplasm)
   Genes: 525310.3.peg.2126

45. anteisoheptadecanoyl-CDPdiacylglycerolsn-glycerol-3-phosphate 3-phosphatidyltransferase (PGSAAI17), EC 2.7.8.5
   CDP-1,2-dianteisoheptadecanoylglycerol (14-methyl-hexadecanoyl, anteiso-C17) + Glycerol 3-phosphate -> CMP + H+ + Phosphatidylglycerophosphate (14-methyl-hexadecanoyl, anteiso-C17)  (cytoplasm)
   Genes: 525310.3.peg.2059

46. anteisoheptadecanoyl-glycerol-3-phosphate O-acyltransferase (G3PATAI17), EC 2.3.1.15
   fa12coa,Anteiso-C17:0 CoA Anteisoheptadecanoyl-CoA + Glycerol 3-phosphate -> 1-anteisoheptadecanoyl-sn-glycerol 3-phosphate (14-methyl-hexadecanoyl, anteiso-C17) + CoA  (cytoplasm)
   Genes: 525310.3.peg.2316 and 525310.3.peg.2332

47. apolipoprotein N acyl transferase (APAT), EC 2.3.1.-
   Acetyl-CoA + H2O + 2,3,4,5-Tetrahydrodipicolinate <-> N Acetyl L 2 amino 6 oxopimelate + CoA  (cytoplasm)
   Genes: 525310.3.107.peg or 525310.3.1536.peg

48. myristoyl-cardiolipin synthase (CLPNS140), EC 2.7.8.-
   2 Phosphatidylglycerol (ditetradecanoyl, n-C14:0) <-> cardiolipin (tetratetradecanoyl, n-C14:0) + Glycerol  (cytoplasm)
   Genes: 525310.3.peg.455

49. palmitoyl-cardiolipin synthase (CLPNS160), EC 2.7.8.-
   2 Phosphatidylglycerol (dihexadecanoyl, n-C16:0) <-> cardiolipin (tetrahexadecanoyl, n-C16:0) + Glycerol  (cytoplasm)
   Genes: 525310.3.peg.455

50. stearoyl-cardiolipin synthase (CLPNS180), EC 2.7.8.-
   2 Phosphatidylglycerol (dioctadecanoyl, n-C18:0) <-> cardiolipin (tetraoctadecanoyl, n-C18:0) + Glycerol  (cytoplasm)
   Genes: 525310.3.peg.455

51. anteisopentadecanoyl-cardiolipin synthase (CLPNSAI15), EC 2.7.8.-
   2 Phosphatidylglycerol (12-methyl-tetradecanoyl, anteiso-C15) <-> cardiolipin (12-methyl-tetradecanoyl, anteiso-C15) + Glycerol  (cytoplasm)
   Genes: 525310.3.peg.455

52. anteisoheptadecanoyl-cardiolipin synthase (CLPNSAI17), EC 2.7.8.-
   2 Phosphatidylglycerol (14-methyl-hexadecanoyl, anteiso-C17) <-> cardiolipin (14-methyl-hexadecanoyl, anteiso-C17) + Glycerol  (cytoplasm)
   Genes: 525310.3.peg.455

53. isotetradecanoyl-cardiolipin synthase (CLPNSI14), EC 2.7.8.-
   2 Phosphatidylglycerol (12-methyltridecanoyl, iso-C14) <-> cardiolipin (12-methyl-tridecanoyl, iso-C14) + Glycerol  (cytoplasm)
   Genes: 525310.3.peg.455

54. isopentadecanoyl-cardiolipin synthase (CLPNSI15), EC 2.7.8.-
   2 Phosphatidylglycerol (13-methyltetradecanoyl, iso-C15) <-> cardiolipin (13-methyl-tetradecanoyl, iso-C15) + Glycerol  (cytoplasm)
   Genes: 525310.3.peg.455

55. isohexadecanoyl-cardiolipin synthase (CLPNSI16), EC 2.7.8.-
   2 Phosphatidylglycerol (14-methylpentadecanoyl, iso-C16) <-> cardiolipin (14-methyl-pentadecanoyl, iso-C16) + Glycerol  (cytoplasm)
   Genes: 525310.3.peg.455

56. isoheptadecanoyl-cardiolipin synthase (CLPNSI17), EC 2.7.8.-
   2 Phosphatidylglycerol (15-methyl-hexadecanoyl, iso-C17) <-> cardiolipin (15-methyl-hexadecanoyl, iso-C17) + Glycerol  (cytoplasm)
   Genes: 525310.3.peg.455

57. Glycerol dehydrogenase (GLYCDx), EC 1.1.1.6
   Glycerol + NAD+ -> glycerone + H+ + NADH  (cytoplasm)
   Genes: 525310.3.peg.1625 or 525310.3.peg.451 or 525310.3.peg.676

58. Glycerol Kinase (GLYK), EC 2.7.1.30
   ATP + Glycerol -> ADP + Glycerol 3-phosphate + H+  (cytoplasm)
   Genes: 525310.3.peg.2212 or 525310.3.peg.428

59. glycerol-3-phosphate acyltransferase (C12:0) (G3PAT120), EC 2.3.1.15
   Dodecanoyl-ACP (n-C12:0ACP) + Glycerol 3-phosphate -> 1-acyl-sn-glycerol 3-phosphate(2-) + acyl carrier protein  (cytoplasm)
   Genes: 525310.3.peg.2316 and 525310.3.peg.2332

60. 1-tetradecanoyl-sn-glycerol 3-phosphate O-acyltransferase (n-C12:0) (AGPAT120), EC 2.3.1.51
   1-acyl-sn-glycerol 3-phosphate(2-) + Dodecanoyl-ACP (n-C12:0ACP) -> acyl carrier protein + 1,2-didodecanoyl-sn-glycerol 3-phosphate  (cytoplasm)
   Genes: 525310.3.peg.2114

61. CDP-diacylglycerol synthetase (n-C12:0) (DASYN120), EC 2.7.7.41
   CTP + H+ + 1,2-didodecanoyl-sn-glycerol 3-phosphate -> CDP-1,2-didodecanoylglycerol + Diphosphate  (cytoplasm)
   Genes: 525310.3.peg.2126

62. Phosphatidylglycerol synthase (n-C12:0) (PGSA120), EC 2.7.8.5
   CDP-1,2-didodecanoylglycerol + Glycerol 3-phosphate -> CMP + H+ + Phosphatidylglycerophosphate (didodecanoyl, n-C12:0)  (cytoplasm)
   Genes: 525310.3.peg.2059

63. Lysophospholipase L1 (2-acylglycerophosphotidate, n-C12:0) (LPLIPAL1A120), EC 3.1.1.5
   1-acyl-sn-glycerol 3-phosphate(2-) + H2O -> laurate + Glycerol 3-phosphate + H+  (cytoplasm)
   Genes: 525310.3.peg.2176

64. glycerol-3-phosphate acyltransferase (C14:0) (G3PAT140), EC 2.3.1.15
   Glycerol 3-phosphate + Myristoyl-ACP (n-C14:0ACP) -> 1-tetradecanoyl-sn-glycerol 3-phosphate + acyl carrier protein  (cytoplasm)
   Genes: 525310.3.peg.2316 and 525310.3.peg.2332

65. 1-tetradecanoyl-sn-glycerol 3-phosphate O-acyltransferase (n-C14:0) (AGPAT140), EC 2.3.1.51
   1-tetradecanoyl-sn-glycerol 3-phosphate + Myristoyl-ACP (n-C14:0ACP) -> acyl carrier protein + 1,2-ditetradecanoyl-sn-glycerol 3-phosphate  (cytoplasm)
   Genes: 525310.3.peg.2114

66. Lysophospholipase L1 (2-acylglycerophosphotidate, n-C14:0) (LPLIPAL1A140), EC 3.1.1.5
   1-tetradecanoyl-sn-glycerol 3-phosphate + H2O -> Glycerol 3-phosphate + H+ + tetradecanoate (n-C14:0)  (cytoplasm)
   Genes: 525310.3.peg.2176

67. glycerol-3-phosphate acyltransferase (C14:1) (G3PAT141), EC 2.3.1.15
   Glycerol 3-phosphate + cis-tetradec-7-enoyl-[acyl-carrier protein] (n-C14:1) -> 1-tetradec-7-enoyl-sn-glycerol 3-phosphate + acyl carrier protein  (cytoplasm)
   Genes: 525310.3.peg.2316 and 525310.3.peg.2332

68. 1-tetradec-7-enoyl-sn-glycerol 3-phosphate O-acyltransferase (n-C14:1) (AGPAT141), EC 2.3.1.51
   1-tetradec-7-enoyl-sn-glycerol 3-phosphate + cis-tetradec-7-enoyl-[acyl-carrier protein] (n-C14:1) -> acyl carrier protein + 1,2-ditetradec-7-enoyl-sn-glycerol 3-phosphate  (cytoplasm)
   Genes: 525310.3.peg.2114

69. CDP-diacylglycerol synthetase (n-C14:1) (DASYN141), EC 2.7.7.41
   CTP + H+ + 1,2-ditetradec-7-enoyl-sn-glycerol 3-phosphate -> CDP-1,2-ditetradec-7-enoylglycerol + Diphosphate  (cytoplasm)
   Genes: 525310.3.peg.2126

70. Phosphatidylglycerol synthase (n-C14:1) (PGSA141), EC 2.7.8.5
   CDP-1,2-ditetradec-7-enoylglycerol + Glycerol 3-phosphate -> CMP + H+ + Phosphatidylglycerophosphate (ditetradec-7-enoyl, n-C14:1)  (cytoplasm)
   Genes: 525310.3.peg.2059

71. Lysophospholipase L1 (2-acylglycerophosphotidate, n-C14:1) (LPLIPAL1A141), EC 3.1.1.5
   1-tetradec-7-enoyl-sn-glycerol 3-phosphate + H2O -> Glycerol 3-phosphate + H+ + tetradecenoate (n-C14:1)  (cytoplasm)
   Genes: 525310.3.peg.2176

72. glycerol-3-phosphate acyltransferase (C16:0) (G3PAT160), EC 2.3.1.15
   Glycerol 3-phosphate + Palmitoyl-ACP (n-C16:0ACP) -> 1-hexadecanoyl-sn-glycerol 3-phosphate + acyl carrier protein  (cytoplasm)
   Genes: 525310.3.peg.2316 and 525310.3.peg.2332

73. 1-hexadecanoyl-sn-glycerol 3-phosphate O-acyltransferase (n-C16:0) (AGPAT160), EC 2.3.1.51
   1-hexadecanoyl-sn-glycerol 3-phosphate + Palmitoyl-ACP (n-C16:0ACP) -> acyl carrier protein + 1,2-dihexadecanoyl-sn-glycerol 3-phosphate  (cytoplasm)
   Genes: 525310.3.peg.2114

74. Lysophospholipase L1 (2-acylglycerophosphotidate, n-C16:0) (LPLIPAL1A160), EC 3.1.1.5
   1-hexadecanoyl-sn-glycerol 3-phosphate + H2O -> Glycerol 3-phosphate + H+ + Hexadecanoate (n-C16:0)  (cytoplasm)
   Genes: 525310.3.peg.2176

75. glycerol-3-phosphate acyltransferase (C16:1) (G3PAT161), EC 2.3.1.15
   Glycerol 3-phosphate + cis-hexadec-9-enoyl-[acyl-carrier protein] (n-C16:1) -> 1-hexadec-9-enoyl-sn-glycerol 3-phosphate + acyl carrier protein  (cytoplasm)
   Genes: 525310.3.peg.2316 and 525310.3.peg.2332

76. 1-hexadec-7-enoyl-sn-glycerol 3-phosphate O-acyltransferase (n-C16:1) (AGPAT161), EC 2.3.1.51
   1-hexadec-9-enoyl-sn-glycerol 3-phosphate + cis-hexadec-9-enoyl-[acyl-carrier protein] (n-C16:1) -> acyl carrier protein + 1,2-dihexadec-9-enoyl-sn-glycerol 3-phosphate  (cytoplasm)
   Genes: 525310.3.peg.2114

77. CDP-diacylglycerol synthetase (n-C16:1) (DASYN161), EC 2.7.7.41
   CTP + H+ + 1,2-dihexadec-9-enoyl-sn-glycerol 3-phosphate -> CDP-1,2-dihexadec-9-enoylglycerol + Diphosphate  (cytoplasm)
   Genes: 525310.3.peg.2126

78. Phosphatidylglycerol synthase (n-C16:1) (PGSA161), EC 2.7.8.5
   CDP-1,2-dihexadec-9-enoylglycerol + Glycerol 3-phosphate -> CMP + H+ + Phosphatidylglycerophosphate (dihexadec-9-enoyl, n-C16:1)  (cytoplasm)
   Genes: 525310.3.peg.2059

79. Lysophospholipase L1 (2-acylglycerophosphotidate, n-C16:1) (LPLIPAL1A161), EC 3.1.1.5
   1-hexadec-9-enoyl-sn-glycerol 3-phosphate + H2O -> Glycerol 3-phosphate + H+ + Hexadecenoate (n-C16:1)  (cytoplasm)
   Genes: 525310.3.peg.2176

80. glycerol-3-phosphate acyltransferase (C18:0) (G3PAT180), EC 2.3.1.15
   Glycerol 3-phosphate + Octadecanoyl-ACP (n-C18:0ACP) -> 1-octadecanoyl-sn-glycerol 3-phosphate + acyl carrier protein  (cytoplasm)
   Genes: 525310.3.peg.2316 and 525310.3.peg.2332

81. 1-octadecanoyl-sn-glycerol 3-phosphate O-acyltransferase (n-C18:0) (AGPAT180), EC 2.3.1.51
   1-octadecanoyl-sn-glycerol 3-phosphate + Octadecanoyl-ACP (n-C18:0ACP) -> acyl carrier protein + 1,2-dioctadecanoyl-sn-glycerol 3-phosphate  (cytoplasm)
   Genes: 525310.3.peg.2114

82. Lysophospholipase L1 (2-acylglycerophosphotidate, n-C18:0) (LPLIPAL1A180), EC 3.1.1.5
   1-octadecanoyl-sn-glycerol 3-phosphate + H2O -> Glycerol 3-phosphate + H+ + octadecanoate (n-C18:0)  (cytoplasm)
   Genes: 525310.3.peg.2176

83. glycerol-3-phosphate acyltransferase (C18:1) (G3PAT181), EC 2.3.1.15
   Glycerol 3-phosphate + cis-octadec-11-enoyl-[acyl-carrier protein] (n-C18:1) -> 1-octadec-11-enoyl-sn-glycerol 3-phosphate + acyl carrier protein  (cytoplasm)
   Genes: 525310.3.peg.2316 and 525310.3.peg.2332

84. 1-octadec-7-enoyl-sn-glycerol 3-phosphate O-acyltransferase (n-C18:1) (AGPAT181), EC 2.3.1.51
   1-octadec-11-enoyl-sn-glycerol 3-phosphate + cis-octadec-11-enoyl-[acyl-carrier protein] (n-C18:1) -> acyl carrier protein + 1,2-dioctadec-11-enoyl-sn-glycerol 3-phosphate  (cytoplasm)
   Genes: 525310.3.peg.2114

85. CDP-diacylglycerol synthetase (n-C18:1) (DASYN181), EC 2.7.7.41
   CTP + H+ + 1,2-dioctadec-11-enoyl-sn-glycerol 3-phosphate -> CDP-1,2-dioctadec-11-enoylglycerol + Diphosphate  (cytoplasm)
   Genes: 525310.3.peg.2126

86. Phosphatidylglycerol synthase (n-C18:1) (PGSA181), EC 2.7.8.5
   CDP-1,2-dioctadec-11-enoylglycerol + Glycerol 3-phosphate -> CMP + H+ + Phosphatidylglycerophosphate (dioctadec-11-enoyl, n-C18:1)  (cytoplasm)
   Genes: 525310.3.peg.2059

87. Lysophospholipase L1 (2-acylglycerophosphotidate, n-C18:1) (LPLIPAL1A181), EC 3.1.1.5
   1-octadec-11-enoyl-sn-glycerol 3-phosphate + H2O -> Glycerol 3-phosphate + H+ + octadecenoate (n-C18:1)  (cytoplasm)
   Genes: 525310.3.peg.2176

88. glycerol-3-phosphate cytidylyltransferase (G3PCT), EC 2.7.7.39
   CTP + Glycerol 3-phosphate + H+ -> CDPglycerol + Diphosphate  (cytoplasm)
   Genes: 525310.3.peg.1884

89. Glycerol-3-Phosphate Dehydrogenase (NAD) (G3PD1), EC 1.1.1.94
   Glycerol 3-phosphate + NAD+ <-> Dihydroxyacetone phosphate + H+ + NADH  (cytoplasm)
   Genes: 525310.3.peg.2525

90. glycerol-3-phosphate dehydrogenase (NADP) (G3PD2), EC 1.1.1.94
   Glycerol 3-phosphate + NADP+ -> Dihydroxyacetone phosphate + H+ + NADPH  (cytoplasm)
   Genes: 525310.3.peg.2525

91. diacylglycerol kinase (n-C12:0) (DAGK120), EC 2.7.1.107
   1,2-Diacyl-sn-glycerol (didodecanoyl, n-C12:0) + ATP -> ADP + H+ + 1,2-didodecanoyl-sn-glycerol 3-phosphate  (cytoplasm)
   Genes: 525310.3.peg.2165

92. diacylglycerol kinase (n-C14:0) (DAGK140), EC 2.7.1.107
   1,2-Diacyl-sn-glycerol (ditetradecanoyl, n-C14:0) + ATP -> ADP + H+ + 1,2-ditetradecanoyl-sn-glycerol 3-phosphate  (cytoplasm)
   Genes: 525310.3.peg.2165

93. diacylglycerol kinase (n-C14:1) (DAGK141), EC 2.7.1.107
   1,2-Diacyl-sn-glycerol (ditetradec-7-enoyl, n-C14:1) + ATP -> ADP + H+ + 1,2-ditetradec-7-enoyl-sn-glycerol 3-phosphate  (cytoplasm)
   Genes: 525310.3.peg.2165

94. diacylglycerol kinase (n-C16:0) (DAGK160), EC 2.7.1.107
   1,2-Diacyl-sn-glycerol (dihexadecanoyl, n-C16:0) + ATP -> ADP + H+ + 1,2-dihexadecanoyl-sn-glycerol 3-phosphate  (cytoplasm)
   Genes: 525310.3.peg.2165

95. diacylglycerol kinase (n-C16:1) (DAGK161), EC 2.7.1.107
   1,2-Diacyl-sn-glycerol (dihexadec-9-enoyl, n-C16:1) + ATP -> ADP + H+ + 1,2-dihexadec-9-enoyl-sn-glycerol 3-phosphate  (cytoplasm)
   Genes: 525310.3.peg.2165

96. diacylglycerol kinase (n-C18:0) (DAGK180), EC 2.7.1.107
   1,2-Diacyl-sn-glycerol (dioctadecanoyl, n-C18:0) + ATP -> ADP + H+ + 1,2-dioctadecanoyl-sn-glycerol 3-phosphate  (cytoplasm)
   Genes: 525310.3.peg.2165

97. diacylglycerol kinase (n-C18:1) (DAGK181), EC 2.7.1.107
   1,2-Diacyl-sn-glycerol (dioctadec-11-enoyl, n-C18:1) + ATP -> ADP + H+ + 1,2-dioctadec-11-enoyl-sn-glycerol 3-phosphate  (cytoplasm)
   Genes: 525310.3.peg.2165

98. Glycerophosphodiester Phosphodiesterase (Glycerophosphocholine) (GPDDA1), EC 3.1.4.2, 3.1.4.46
   sn-Glycero-3-phosphocholine + H2O -> Choline + Glycerol 3-phosphate + H+  (cytoplasm)
   Genes: 525310.3.peg.1208 or 525310.3.peg.1213 or 525310.3.peg.1451 or 525310.3.peg.2033 or 525310.3.peg.2372

99. anteisoheptadecanoyl-Diacylglycerol kinase (IAHDGK), EC 2.7.1.107
   1,2-Dianteisoheptadecanoyl-sn-glycerol + ATP -> ADP + H+ + 1,2-dianteisoheptadecanoyl-sn-glycerol 3-phosphate (14-methyl-hexadecanoyl, anteiso-C17)  (cytoplasm)
   Genes: 525310.3.peg.2165

100. anteisopentadecanoyl-Diacylglycerol kinase (IAPDGK), EC 2.7.1.107
   1,2-Dianteisopentadecanoyl-sn-glycerol + ATP -> ADP + H+ + 1,2-dianteisopentadecanoyl-sn-glycerol 3-phosphate (12-methyl-tetradecanoyl, anteiso-C15)  (cytoplasm)
   Genes: 525310.3.peg.2165

101. isoheptadecanoyl-Diacylglycerol kinase (IHDGK), EC 2.7.1.107
   1,2-Diisoheptadecanoyl-sn-glycerol + ATP -> ADP + H+ + 1,2-diisoheptadecanoyl-sn-glycerol 3-phosphate (15-methyl-hexadecanoyl, iso-C17)  (cytoplasm)
   Genes: 525310.3.peg.2165

102. isohexadecanoyl-Diacylglycerol kinase (IHXDGK), EC 2.7.1.107
   1,2-Diisohexadecanoyl-sn-glycerol + ATP -> ADP + H+ + 1,2-diisohexadecanoyl-sn-glycerol 3-phosphate (14-methyl-pentadecanoyl, iso-C16)  (cytoplasm)
   Genes: 525310.3.peg.2165

103. isopentadecanoyl-Diacylglycerol kinase (IPDGK), EC 2.7.1.107
   1,2-Diisopentadecanoyl-sn-glycerol + ATP -> ADP + H+ + 1,2-diisopentadecanoyl-sn-glycerol 3-phosphate (13-methyl-tetradecanoyl, iso-C15)  (cytoplasm)
   Genes: 525310.3.peg.2165

104. isotetradecanoyl-Diacylglycerol kinase (ITDGK), EC 2.7.1.107
   1,2-Diisotetradecanoyl-sn-glycerol + ATP -> ADP + H+ + 1,2-diisotetradecanoyl-sn-glycerol 3-phosphate (12-methyl-tridecanoyl, iso-C14)  (cytoplasm)
   Genes: 525310.3.peg.2165

105. Lysophospholipase L1 (2-acylglycerophosphoethanolamine, n-C12:0) (LPLIPAL1E120), EC 3.1.1.5
   1-Acyl-sn-glycero-3-phosphoethanolamine (n-C12:0) + H2O -> laurate + sn-Glycero-3-phosphoethanolamine + H+  (cytoplasm)
   Genes: 525310.3.peg.2176

106. Glycerophosphodiester phosphodiesterase (Glycerophosphoethanolamine) (GPDDA2), EC 3.1.4.46
   sn-Glycero-3-phosphoethanolamine + H2O -> Ethanolamine + Glycerol 3-phosphate + H+  (cytoplasm)
   Genes: 525310.3.peg.1208 or 525310.3.peg.1213 or 525310.3.peg.1451 or 525310.3.peg.2033 or 525310.3.peg.2372

107. Lysophospholipase L1 (2-acylglycerophosphoethanolamine, n-C14:0) (LPLIPAL1E140), EC 3.1.1.5
   1-Acyl-sn-glycero-3-phosphoethanolamine (n-C14:0) + H2O -> sn-Glycero-3-phosphoethanolamine + H+ + tetradecanoate (n-C14:0)  (cytoplasm)
   Genes: 525310.3.peg.2176

108. Lysophospholipase L1 (2-acylglycerophosphoethanolamine, n-C14:1) (LPLIPAL1E141), EC 3.1.1.5
   1-Acyl-sn-glycero-3-phosphoethanolamine (n-C14:1) + H2O -> sn-Glycero-3-phosphoethanolamine + H+ + tetradecenoate (n-C14:1)  (cytoplasm)
   Genes: 525310.3.peg.2176

109. Lysophospholipase L1 (2-acylglycerophosphoethanolamine, n-C16:0) (LPLIPAL1E160), EC 3.1.1.5
   1-Acyl-sn-glycero-3-phosphoethanolamine (n-C16:0) + H2O -> sn-Glycero-3-phosphoethanolamine + H+ + Hexadecanoate (n-C16:0)  (cytoplasm)
   Genes: 525310.3.peg.2176

110. Lysophospholipase L1 (2-acylglycerophosphoethanolamine, n-C16:1) (LPLIPAL1E161), EC 3.1.1.5
   1-Acyl-sn-glycero-3-phosphoethanolamine (n-C16:1) + H2O -> sn-Glycero-3-phosphoethanolamine + H+ + Hexadecenoate (n-C16:1)  (cytoplasm)
   Genes: 525310.3.peg.2176

111. Lysophospholipase L1 (2-acylglycerophosphoethanolamine, n-C18:0) (LPLIPAL1E180), EC 3.1.1.5
   1-Acyl-sn-glycero-3-phosphoethanolamine (n-C18:0) + H2O -> sn-Glycero-3-phosphoethanolamine + H+ + octadecanoate (n-C18:0)  (cytoplasm)
   Genes: 525310.3.peg.2176

112. Lysophospholipase L1 (2-acylglycerophosphoethanolamine, n-C18:1) (LPLIPAL1E181), EC 3.1.1.5
   1-Acyl-sn-glycero-3-phosphoethanolamine (n-C18:1) + H2O -> sn-Glycero-3-phosphoethanolamine + H+ + octadecenoate (n-C18:1)  (cytoplasm)
   Genes: 525310.3.peg.2176

113. Lysophospholipase L1 (2-acylglycerophosphoglycerol, n-C12:0) (LPLIPAL1G120), EC 3.1.1.5
   1-Acyl-sn-glycero-3-phosphoglycerol (n-C12:0) + H2O -> laurate + Glycerophosphoglycerol + H+  (cytoplasm)
   Genes: 525310.3.peg.2176

114. Glycerophosphodiester phosphodiesterase (Glycerophosphoglycerol) (GPDDA4), EC 3.1.4.46
   Glycerophosphoglycerol + H2O -> Glycerol 3-phosphate + Glycerol + H+  (cytoplasm)
   Genes: 525310.3.peg.1208 or 525310.3.peg.1213 or 525310.3.peg.1451 or 525310.3.peg.2033 or 525310.3.peg.2372

115. Lysophospholipase L1 (2-acylglycerophosphoglycerol, n-C14:0) (LPLIPAL1G140), EC 3.1.1.5
   1-Acyl-sn-glycero-3-phosphoglycerol (n-C14:0) + H2O -> Glycerophosphoglycerol + H+ + tetradecanoate (n-C14:0)  (cytoplasm)
   Genes: 525310.3.peg.2176

116. Lysophospholipase L1 (2-acylglycerophosphoglycerol, n-C14:1) (LPLIPAL1G141), EC 3.1.1.5
   1-Acyl-sn-glycero-3-phosphoglycerol (n-C14:1) + H2O -> Glycerophosphoglycerol + H+ + tetradecenoate (n-C14:1)  (cytoplasm)
   Genes: 525310.3.peg.2176

117. Lysophospholipase L1 (2-acylglycerophosphoglycerol, n-C16:0) (LPLIPAL1G160), EC 3.1.1.5
   1-Acyl-sn-glycero-3-phosphoglycerol (n-C16:0) + H2O -> Glycerophosphoglycerol + H+ + Hexadecanoate (n-C16:0)  (cytoplasm)
   Genes: 525310.3.peg.2176

118. Lysophospholipase L1 (2-acylglycerophosphoglycerol, n-C16:1) (LPLIPAL1G161), EC 3.1.1.5
   1-Acyl-sn-glycero-3-phosphoglycerol (n-C16:1) + H2O -> Glycerophosphoglycerol + H+ + Hexadecenoate (n-C16:1)  (cytoplasm)
   Genes: 525310.3.peg.2176

119. Lysophospholipase L1 (2-acylglycerophosphoglycerol, n-C18:0) (LPLIPAL1G180), EC 3.1.1.5
   1-Acyl-sn-glycero-3-phosphoglycerol (n-C18:0) + H2O -> Glycerophosphoglycerol + H+ + octadecanoate (n-C18:0)  (cytoplasm)
   Genes: 525310.3.peg.2176

120. Lysophospholipase L1 (2-acylglycerophosphoglycerol, n-C18:1) (LPLIPAL1G181), EC 3.1.1.5
   1-Acyl-sn-glycero-3-phosphoglycerol (n-C18:1) + H2O -> Glycerophosphoglycerol + H+ + octadecenoate (n-C18:1)  (cytoplasm)
   Genes: 525310.3.peg.2176

121. Lysophospholipase L2 (2-acylglycerophosphotidate, n-C12:0) (LPLIPAL2A120), EC 3.1.1.5
   2-dodecanoyl-sn-glycerol 3-phosphate + H2O -> laurate + Glycerol 3-phosphate + 2 H+  (cytoplasm)
   Genes: 525310.3.peg.2176

122. Lysophospholipase L2 (2-acylglycerophosphotidate, n-C14:0) (LPLIPAL2A140), EC 3.1.1.5
   2-tetradecanoyl-sn-glycerol 3-phosphate + H2O -> Glycerol 3-phosphate + 2 H+ + tetradecanoate (n-C14:0)  (cytoplasm)
   Genes: 525310.3.peg.2176

123. Lysophospholipase L2 (2-acylglycerophosphotidate, n-C14:1) (LPLIPAL2A141), EC 3.1.1.5
   2-tetradec-7-enoyl-sn-glycerol 3-phosphate + H2O -> Glycerol 3-phosphate + 2 H+ + tetradecenoate (n-C14:1)  (cytoplasm)
   Genes: 525310.3.peg.2176

124. Lysophospholipase L2 (2-acylglycerophosphotidate, n-C16:0) (LPLIPAL2A160), EC 3.1.1.5
   2-hexadecanoyl-sn-glycerol 3-phosphate + H2O -> Glycerol 3-phosphate + 2 H+ + Hexadecanoate (n-C16:0)  (cytoplasm)
   Genes: 525310.3.peg.2176

125. Lysophospholipase L2 (2-acylglycerophosphotidate, n-C16:1) (LPLIPAL2A161), EC 3.1.1.5
   2-hexadec-9-enoyl-sn-glycerol 3-phosphate + H2O -> Glycerol 3-phosphate + 2 H+ + Hexadecenoate (n-C16:1)  (cytoplasm)
   Genes: 525310.3.peg.2176

126. Lysophospholipase L2 (2-acylglycerophosphotidate, n-C18:0) (LPLIPAL2A180), EC 3.1.1.5
   2-octadecanoyl-sn-glycerol 3-phosphate + H2O -> Glycerol 3-phosphate + 2 H+ + octadecanoate (n-C18:0)  (cytoplasm)
   Genes: 525310.3.peg.2176

127. Lysophospholipase L2 (2-acylglycerophosphotidate, n-C18:1) (LPLIPAL2A181), EC 3.1.1.5
   2-octadec-11-enoyl-sn-glycerol 3-phosphate + H2O -> Glycerol 3-phosphate + 2 H+ + octadecenoate (n-C18:1)  (cytoplasm)
   Genes: 525310.3.peg.2176

128. Lysophospholipase L2 (2-acylglycerophosphoethanolamine, n-C12:0) (LPLIPAL2E120), EC 3.1.1.5
   2-Acyl-sn-glycero-3-phosphoethanolamine (n-C12:0) + H2O -> laurate + sn-Glycero-3-phosphoethanolamine + H+  (cytoplasm)
   Genes: 525310.3.peg.2176

129. Lysophospholipase L2 (2-acylglycerophosphoethanolamine, n-C14:0) (LPLIPAL2E140), EC 3.1.1.5
   2-Acyl-sn-glycero-3-phosphoethanolamine (n-C14:0) + H2O -> sn-Glycero-3-phosphoethanolamine + H+ + tetradecanoate (n-C14:0)  (cytoplasm)
   Genes: 525310.3.peg.2176

130. Lysophospholipase L2 (2-acylglycerophosphoethanolamine, n-C14:1) (LPLIPAL2E141), EC 3.1.1.5
   2-Acyl-sn-glycero-3-phosphoethanolamine (n-C14:1) + H2O -> sn-Glycero-3-phosphoethanolamine + H+ + tetradecenoate (n-C14:1)  (cytoplasm)
   Genes: 525310.3.peg.2176

131. Lysophospholipase L2 (2-acylglycerophosphoethanolamine, n-C16:0) (LPLIPAL2E160), EC 3.1.1.5
   2-Acyl-sn-glycero-3-phosphoethanolamine (n-C16:0) + H2O -> sn-Glycero-3-phosphoethanolamine + H+ + Hexadecanoate (n-C16:0)  (cytoplasm)
   Genes: 525310.3.peg.2176

132. Lysophospholipase L2 (2-acylglycerophosphoethanolamine, n-C16:1) (LPLIPAL2E161), EC 3.1.1.5
   2-Acyl-sn-glycero-3-phosphoethanolamine (n-C16:1) + H2O -> sn-Glycero-3-phosphoethanolamine + H+ + Hexadecenoate (n-C16:1)  (cytoplasm)
   Genes: 525310.3.peg.2176

133. Lysophospholipase L2 (2-acylglycerophosphoethanolamine, n-C18:0) (LPLIPAL2E180), EC 3.1.1.5
   2-Acyl-sn-glycero-3-phosphoethanolamine (n-C18:0) + H2O -> sn-Glycero-3-phosphoethanolamine + H+ + octadecanoate (n-C18:0)  (cytoplasm)
   Genes: 525310.3.peg.2176

134. Lysophospholipase L2 (2-acylglycerophosphoethanolamine, n-C18:1) (LPLIPAL2E181), EC 3.1.1.5
   2-Acyl-sn-glycero-3-phosphoethanolamine (n-C18:1) + H2O -> sn-Glycero-3-phosphoethanolamine + H+ + octadecenoate (n-C18:1)  (cytoplasm)
   Genes: 525310.3.peg.2176

135. Lysophospholipase L2 (2-acylglycerophosphoglycerol, n-C12:0) (LPLIPAL2G120), EC 3.1.1.5
   2-Acyl-sn-glycero-3-phosphoglycerol (n-C12:0) + H2O -> laurate + Glycerophosphoglycerol + H+  (cytoplasm)
   Genes: 525310.3.peg.2176

136. Lysophospholipase L2 (2-acylglycerophosphoglycerol, n-C14:0) (LPLIPAL2G140), EC 3.1.1.5
   2-Acyl-sn-glycero-3-phosphoglycerol (n-C14:0) + H2O -> Glycerophosphoglycerol + H+ + tetradecanoate (n-C14:0)  (cytoplasm)
   Genes: 525310.3.peg.2176

137. Lysophospholipase L2 (2-acylglycerophosphoglycerol, n-C14:1) (LPLIPAL2G141), EC 3.1.1.5
   2-Acyl-sn-glycero-3-phosphoglycerol (n-C14:1) + H2O -> Glycerophosphoglycerol + H+ + tetradecenoate (n-C14:1)  (cytoplasm)
   Genes: 525310.3.peg.2176

138. Lysophospholipase L2 (2-acylglycerophosphoglycerol, n-C16:0) (LPLIPAL2G160), EC 3.1.1.5
   2-Acyl-sn-glycero-3-phosphoglycerol (n-C16:0) + H2O -> Glycerophosphoglycerol + H+ + Hexadecanoate (n-C16:0)  (cytoplasm)
   Genes: 525310.3.peg.2176

139. Lysophospholipase L2 (2-acylglycerophosphoglycerol, n-C16:1) (LPLIPAL2G161), EC 3.1.1.5
   2-Acyl-sn-glycero-3-phosphoglycerol (n-C16:1) + H2O -> Glycerophosphoglycerol + H+ + Hexadecenoate (n-C16:1)  (cytoplasm)
   Genes: 525310.3.peg.2176

140. Lysophospholipase L2 (2-acylglycerophosphoglycerol, n-C18:0) (LPLIPAL2G180), EC 3.1.1.5
   2-Acyl-sn-glycero-3-phosphoglycerol (n-C18:0) + H2O -> Glycerophosphoglycerol + H+ + octadecanoate (n-C18:0)  (cytoplasm)
   Genes: 525310.3.peg.2176

141. Lysophospholipase L2 (2-acylglycerophosphoglycerol, n-C18:1) (LPLIPAL2G181), EC 3.1.1.5
   2-Acyl-sn-glycero-3-phosphoglycerol (n-C18:1) + H2O -> Glycerophosphoglycerol + H+ + octadecenoate (n-C18:1)  (cytoplasm)
   Genes: 525310.3.peg.2176